A KEGG organism pathway
Organism: Helicobacter apodemus (Prokaryotes > Bacteria > Campylobacterota > Helicobacter)
Derived from the reference map by orthology, which does not show that the pathway is active here.
Only part of this genome's gene assignments is listed here.

[Reaction sequence 1 (genes listed for only part of it)]
Step 1: D-Fructose 6-phosphate + D-Glyceraldehyde 3-phosphate <=> D-Erythrose 4-phosphate + D-Xylulose 5-phosphate (R01067, EC 2.2.1.1). Catalysed by transketolase: tkt (CDV25_03410).
Step 2: D-Erythrose 4-phosphate + D-Fructose 6-phosphate <=> Sedoheptulose 7-phosphate + D-Glyceraldehyde 3-phosphate. Reaction R08575.
Step 3: Sedoheptulose 7-phosphate + D-Glyceraldehyde 3-phosphate <=> D-Ribose 5-phosphate + D-Xylulose 5-phosphate (R01641, EC 2.2.1.1). Catalysed by transketolase: tkt.
Step 4: D-Xylulose 5-phosphate <=> D-Ribulose 5-phosphate. D-Ribulose 5-phosphate <=> D-Xylulose 5-phosphate (R01529, EC 5.1.3.1). Catalysed by ribulose-phosphate 3-epimerase: CDV25_02485.
Step 5: D-Ribulose 5-phosphate <=> D-Ribose 5-phosphate. D-Ribose 5-phosphate <=> D-Ribulose 5-phosphate (R01056, EC 5.3.1.6). Catalysed by ribose 5-phosphate isomerase B: rpiB (CDV25_09035).

[Reaction sequence 2 (genes listed for only part of it)]
Step 1: beta-D-Glucose 6-phosphate => D-Glucono-1,5-lactone 6-phosphate. beta-D-Glucose 6-phosphate + NADP+ <=> D-Glucono-1,5-lactone 6-phosphate + NADPH + H+ (R02736, EC 1.1.1.363, 1.1.1.49). Catalysed by glucose-6-phosphate 1-dehydrogenase: zwf (CDV25_03680).
Step 2: D-Glucono-1,5-lactone 6-phosphate => 6-Phospho-D-gluconate. D-Glucono-1,5-lactone 6-phosphate + H2O <=> 6-Phospho-D-gluconate (R02035, EC 3.1.1.31). Catalysed by 6-phosphogluconolactonase: pgl (CDV25_03675).
Step 3: 6-Phospho-D-gluconate => 2-Dehydro-3-deoxy-6-phospho-D-gluconate. 6-Phospho-D-gluconate <=> 2-Dehydro-3-deoxy-6-phospho-D-gluconate + H2O (R02036, EC 4.2.1.12). Catalysed by phosphogluconate dehydratase: edd (CDV25_03685).
Step 4: 2-Dehydro-3-deoxy-6-phospho-D-gluconate <=> D-Glyceraldehyde 3-phosphate + Pyruvate. Reaction R05605.

[Reaction sequence 3]
Step 1: L-Serine => O-Acetyl-L-serine. L-Serine + Acetyl-CoA <=> O-Acetyl-L-serine + CoA (R00586, EC 2.3.1.30). Catalysed by serine O-acetyltransferase: cysE (CDV25_03415).
Step 2: O-Acetyl-L-serine + Hydrogen sulfide => L-Cysteine. O-Acetyl-L-serine + Hydrogen sulfide <=> L-Cysteine + Acetate (R00897, EC 2.5.1.47). Catalysed by cysteine synthase: cysK (CDV25_00700).

[Reaction sequence 4]
Step 1: Acetyl-CoA <=> Acetyl phosphate. Acetyl-CoA + Orthophosphate <=> CoA + Acetyl phosphate (R00230, EC 2.3.1.8). Catalysed by phosphate acetyltransferase: pta (CDV25_01000).
Step 2: Acetyl phosphate <=> Acetate. ATP + Acetate <=> ADP + Acetyl phosphate (R00315, EC 2.7.2.1). Catalysed by acetate kinase: CDV25_00995.

[Reaction sequence 5]
Step 1: Phosphoenolpyruvate + CO2 => Oxaloacetate. Orthophosphate + Oxaloacetate <=> H2O + Phosphoenolpyruvate + CO2 (R00345, EC 4.1.1.31). Catalysed by phosphoenolpyruvate carboxylase: CDV25_06085.
Step 2: Oxaloacetate <=> (S)-Malate. (S)-Malate + NAD+ <=> Oxaloacetate + NADH + H+ (R00342, EC 1.1.1.37). Catalysed by malate dehydrogenase: CDV25_02115.

[Reaction sequence 6 (genes listed for only part of it)]
Step 1: CO2 + D-Ribulose 1,5-bisphosphate => 3-Phospho-D-glycerate. Reaction R00024.
Step 2: 3-Phospho-D-glycerate <=> 3-Phospho-D-glyceroyl phosphate. ATP + 3-Phospho-D-glycerate <=> ADP + 3-Phospho-D-glyceroyl phosphate (R01512, EC 2.7.2.3). Catalysed by phosphoglycerate kinase: pgk (CDV25_02685).
Step 3: 3-Phospho-D-glyceroyl phosphate <=> D-Glyceraldehyde 3-phosphate. D-Glyceraldehyde 3-phosphate + Orthophosphate + NAD+ <=> 3-Phospho-D-glyceroyl phosphate + NADH + H+ (R01061, EC 1.2.1.12). Catalysed by glyceraldehyde 3-phosphate dehydrogenase (phosphorylating): gap (CDV25_01005), gap (CDV25_03945).
Step 4: D-Glyceraldehyde 3-phosphate <=> Glycerone phosphate. Reaction R01015.
Step 5: D-Glyceraldehyde 3-phosphate + Glycerone phosphate <=> D-Fructose 1,6-bisphosphate. D-Fructose 1,6-bisphosphate <=> Glycerone phosphate + D-Glyceraldehyde 3-phosphate (R01068, EC 4.1.2.13). Catalysed by fructose-bisphosphate aldolase, class II: fba (CDV25_01550).
Step 6: D-Fructose 1,6-bisphosphate => D-Fructose 6-phosphate. D-Fructose 1,6-bisphosphate + H2O <=> D-Fructose 6-phosphate + Orthophosphate (R00762, EC 3.1.3.11). Catalysed by fructose-1,6-bisphosphatase I: CDV25_07750.
Step 7: D-Fructose 6-phosphate + D-Glyceraldehyde 3-phosphate <=> D-Erythrose 4-phosphate + D-Xylulose 5-phosphate. Reaction R01067 (tkt), as in step 1 of reaction sequence 1.
Step 8: D-Erythrose 4-phosphate + Glycerone phosphate => Sedoheptulose 1,7-bisphosphate. Sedoheptulose 1,7-bisphosphate <=> Glycerone phosphate + D-Erythrose 4-phosphate (R01829, EC 4.1.2.13). Catalysed by fructose-bisphosphate aldolase, class II: fba.
Step 9: From the product of step 7: D-Erythrose 4-phosphate + D-Fructose 6-phosphate <=> Sedoheptulose 7-phosphate + D-Glyceraldehyde 3-phosphate. Reaction R08575.
Step 10: From the product of step 8: Sedoheptulose 1,7-bisphosphate => Sedoheptulose 7-phosphate. Reaction R01845.
Step 11: Sedoheptulose 7-phosphate + D-Glyceraldehyde 3-phosphate <=> D-Ribose 5-phosphate + D-Xylulose 5-phosphate. Reaction R01641 (tkt), as in step 3 of reaction sequence 1.
Step 12: D-Ribose 5-phosphate <=> D-Ribulose 5-phosphate. Reaction R01056 (rpiB), as in step 5 of reaction sequence 1.
Step 13: From the product of step 11: D-Xylulose 5-phosphate <=> D-Ribulose 5-phosphate. Reaction R01529 (CDV25_02485), as in step 4 of reaction sequence 1.
Step 14: D-Ribulose 5-phosphate => D-Ribulose 1,5-bisphosphate. Reaction R01523.

[Reaction sequence 7 (genes listed for only part of it)]
Step 1: Acetyl-CoA <=> Pyruvate. 2 Reduced ferredoxin + Acetyl-CoA + CO2 + 2 H+ <=> 2 Oxidized ferredoxin + Pyruvate + CoA (R01196, EC 1.2.7.1, 1.2.7.11). Catalysed by pyruvate ferredoxin oxidoreductase alpha subunit: CDV25_03980; pyruvate ferredoxin oxidoreductase beta subunit: CDV25_03975; pyruvate ferredoxin oxidoreductase delta subunit: porD (CDV25_03985); pyruvate ferredoxin oxidoreductase gamma subunit: porC (CDV25_03990); 2-oxoglutarate/2-oxoacid ferredoxin oxidoreductase subunit alpha: CDV25_02105; 2-oxoglutarate/2-oxoacid ferredoxin oxidoreductase subunit beta: CDV25_02100.
Step 2: Pyruvate => Oxaloacetate. ATP + Pyruvate + HCO3- <=> ADP + Orthophosphate + Oxaloacetate (R00344, EC 6.4.1.1). Catalysed by pyruvate carboxylase subunit A: accC (CDV25_08560); pyruvate carboxylase subunit B: oadA (CDV25_02905).
Step 3: Oxaloacetate <=> (S)-Malate. Reaction R00342 (CDV25_02115), as in step 2 of reaction sequence 5.
Step 4: (S)-Malate <=> Fumarate. (S)-Malate <=> Fumarate + H2O (R01082, EC 4.2.1.2). Catalysed by fumarate hydratase subunit alpha: CDV25_00630; fumarate hydratase subunit beta: CDV25_00625.
Step 5: Fumarate <=> Succinate. Reaction R10660.
Step 6: Succinate <=> Succinyl-CoA. Reaction R00405.
Step 7: Succinyl-CoA <=> 2-Oxoglutarate. 2 Reduced ferredoxin + Succinyl-CoA + CO2 + 2 H+ <=> 2 Oxidized ferredoxin + 2-Oxoglutarate + CoA (R01197, EC 1.2.7.11, 1.2.7.3). Catalysed by 2-oxoglutarate/2-oxoacid ferredoxin oxidoreductase subunit alpha: CDV25_02105; 2-oxoglutarate/2-oxoacid ferredoxin oxidoreductase subunit beta: CDV25_02100; 2-oxoglutarate ferredoxin oxidoreductase subunit delta: oorD (CDV25_02110); 2-oxoglutarate ferredoxin oxidoreductase subunit gamma: oorC (CDV25_02095).

[Reaction sequence 8 (genes listed for only part of it)]
Step 1: Oxaloacetate + Propanoyl-CoA <=> 2-Methylcitrate. Reaction R00931.
Step 2: 2-Methylcitrate => 2-Methyl-trans-aconitate. Reaction R11263.
Step 3: 2-Methyl-trans-aconitate => (Z)-But-2-ene-1,2,3-tricarboxylate. Reaction R11264.
- Alternative to steps 2-3: 2-Methylcitrate => (Z)-But-2-ene-1,2,3-tricarboxylate. 2-Methylcitrate <=> (Z)-But-2-ene-1,2,3-tricarboxylate + H2O (R04424, EC 4.2.1.79). Catalysed by 2-methylcitrate dehydratase: prpD (CDV25_01655).
Step 4: (Z)-But-2-ene-1,2,3-tricarboxylate <=> (2S,3R)-3-Hydroxybutane-1,2,3-tricarboxylate. (2S,3R)-3-Hydroxybutane-1,2,3-tricarboxylate <=> (Z)-But-2-ene-1,2,3-tricarboxylate + H2O (R04425, EC 4.2.1.99). Catalysed by aconitate hydratase 2 / 2-methylisocitrate dehydratase: acnB (CDV25_00705).
Step 5: (2S,3R)-3-Hydroxybutane-1,2,3-tricarboxylate <=> Succinate. Reaction R00409.
Step 6: Succinate <=> Fumarate. Reaction R02164.
Step 7: Fumarate <=> (S)-Malate. Reaction R01082 (CDV25_00630, CDV25_00625), as in step 4 of reaction sequence 7.
Step 8: (S)-Malate => Oxaloacetate. Reaction R00342 (CDV25_02115), as in step 2 of reaction sequence 5. Alternatively: (S)-Malate + Quinone <=> Oxaloacetate + Hydroquinone (R00361, EC 1.1.5.4). Catalysed by malate dehydrogenase (quinone): CDV25_01845.

[Reaction sequence 9 (genes listed for only part of it)]
Step 1: 3-Phospho-D-glycerate => 3-Phosphonooxypyruvate. 3-Phospho-D-glycerate + NAD+ <=> 3-Phosphonooxypyruvate + NADH + H+ (R01513, EC 1.1.1.95). Catalysed by D-3-phosphoglycerate dehydrogenase / 2-oxoglutarate reductase: CDV25_08280.
Step 2: 3-Phosphonooxypyruvate => O-Phospho-L-serine. Reaction R04173.
Step 3: O-Phospho-L-serine => L-Serine. O-Phospho-L-serine + H2O <=> L-Serine + Orthophosphate (R00582, EC 3.1.3.3). Catalysed by phosphoserine phosphatase: serB (CDV25_02180).

[Further reactions]
- Acetyl-CoA => Malonyl-CoA. ATP + Acetyl-CoA + HCO3- <=> ADP + Orthophosphate + Malonyl-CoA (R00742, EC 6.4.1.2). Catalysed by acetyl-CoA carboxylase, biotin carboxylase subunit: accC (CDV25_07640); acetyl-CoA carboxylase carboxyl transferase subunit alpha: accA (CDV25_03375); acetyl-CoA carboxylase carboxyl transferase subunit beta: accD (CDV25_08775); acetyl-CoA carboxylase biotin carboxyl carrier protein: accB (CDV25_07645).
- Acetoacetyl-CoA <=> Acetyl-CoA. 2 Acetyl-CoA <=> CoA + Acetoacetyl-CoA (R00238, EC 2.3.1.9). Catalysed by acetyl-CoA C-acetyltransferase: CDV25_09475.
- Acetyl-CoA <=> Pyruvate. Pyruvate + CoA + Oxidized flavodoxin <=> Acetyl-CoA + CO2 + Reduced flavodoxin (R10866, EC 1.2.8.1). Catalysed by pyruvate synthase (flavodoxin) subunit C: porC; pyruvate synthase (flavodoxin) subunit D: porD.
- alpha-D-Glucose => alpha-D-Glucose 6-phosphate. ATP + alpha-D-Glucose <=> ADP + alpha-D-Glucose 6-phosphate (R01786, EC 2.7.1.2). Catalysed by glucokinase: CDV25_03670.
- 2-Phospho-D-glycerate <=> Phosphoenolpyruvate. 2-Phospho-D-glycerate <=> Phosphoenolpyruvate + H2O (R00658, EC 4.2.1.11). Catalysed by enolase 1/2/3: eno (CDV25_00465).
- Hydrogen peroxide => Oxygen. 2 Hydrogen peroxide <=> Oxygen + 2 H2O (R00009, EC 1.11.1.6). Catalysed by catalase: CDV25_02205.
- Glycine => L-Serine. 5,10-Methylenetetrahydrofolate + Glycine + H2O <=> Tetrahydrofolate + L-Serine (R00945, EC 2.1.2.1). Catalysed by glycine hydroxymethyltransferase: glyA (CDV25_08940).
- beta-D-Glucose 6-phosphate => D-Glucono-1,5-lactone 6-phosphate. beta-D-Glucose 6-phosphate + NAD+ <=> D-Glucono-1,5-lactone 6-phosphate + NADH + H+ (R10907, EC 1.1.1.363). Catalysed by glucose-6-phosphate 1-dehydrogenase: zwf.
- 3-Oxopropanoate => Acetyl-CoA. 3-Oxopropanoate + CoA + NAD+ <=> Acetyl-CoA + CO2 + NADH + H+ (R00705, EC 1.2.1.18, 1.2.1.27). Catalysed by malonate-semialdehyde dehydrogenase (acetylating) / methylmalonate-semialdehyde dehydrogenase: mmsA (CDV25_06525).
- 3-Oxopropanoate => Acetyl-CoA. 3-Oxopropanoate + CoA + NADP+ <=> Acetyl-CoA + CO2 + NADPH + H+ (R00706, EC 1.2.1.18). Catalysed by malonate-semialdehyde dehydrogenase (acetylating) / methylmalonate-semialdehyde dehydrogenase: mmsA.
- (S)-Malate <=> Pyruvate + CO2. (S)-Malate + NADP+ <=> Pyruvate + CO2 + NADPH + H+ (R00216, EC 1.1.1.40). Catalysed by malate dehydrogenase (oxaloacetate-decarboxylating)(NADP+): CDV25_07620.
- Citrate <=> Isocitrate (R01324, EC 4.2.1.3). Catalysed by aconitate hydratase 2 / 2-methylisocitrate dehydratase: acnB.
- Formate => CO2. Formate + NAD+ <=> H+ + CO2 + NADH (R00519, EC 1.17.1.9). Catalysed by formate dehydrogenase major subunit: CDV25_02075; formate dehydrogenase iron-sulfur subunit: CDV25_02070; formate dehydrogenase subunit gamma: CDV25_02065.

Name of this pathway: Carbon metabolism - Helicobacter apodemus
KEGG pathway had01200
Class: Pathway map

Carbon metabolism is the most basic aspect of life. This map presents an overall view of central carbon metabolism, where the number of carbons is shown for each compound denoted by a circle, excluding a cofactor (CoA, CoM, THF, or THMPT) that is replaced by an asterisk. The map contains carbon utilization pathways of glycolysis (map00010), pentose phosphate pathway (map00030), and citrate cycle (map00020), and six known carbon fixation pathways (map00710 and map00720) as well as some pathways of methane metabolism (map00680). The six carbon fixation pathways are: (1) reductive pentose phosphate cycle (Calvin cycle) in plants and cyanobacteria that perform oxygenic photosynthesis, (2) reductive citrate cycle in photosynthetic green sulfur bacteria and some chemolithoautotrophs, (3) 3-hydroxypropionate bi-cycle in photosynthetic green nonsulfur bacteria, two variants of 4-hydroxybutyrate pathways in Crenarchaeota called (4) hydroxypropionate-hydroxybutyrate cycle and (5) dicarboxylate-hydroxybutyrate cycle, and (6) reductive acetyl-CoA pathway in methanogenic bacteria.

[Modules complete in this genome]
- Cysteine biosynthesis, serine => cysteine (M00021)
- Citrate cycle, first carbon oxidation, oxaloacetate => 2-oxoglutarate (M00010)
- Pentose phosphate pathway, non-oxidative phase, fructose-6P => ribose-5P (M00007)
- Entner-Doudoroff pathway, glucose-6P => glyceraldehyde-3P + pyruvate (M00008)
- Phosphate acetyltransferase-acetate kinase pathway, acetyl-CoA => acetate (M00579)
- CAM (Crassulacean acid metabolism), dark (M00168)
- Pyruvate oxidation, pyruvate => acetyl-CoA (M00307)
